OptFlux repository model iLB1027_lipid: Biosynthesis of steroids: Steroid synthesis
Organism: an organism that the file does not name
5 reactions and 7 genes.
The model file names no subsystems; reactions are grouped by the subsystem or pathway that their identifiers have in BiGG, VMH, KEGG or MetaCyc, so a group may be only a fragment of its pathway.

1. Episterol desaturase (EPISTLDS_c)
   H+ + Oxygen + NADPH + Episterol -> NADP+ + 5-Dehydroepisterol + 2 H2O  (cytoplasm)
   Genes: G_300379

2. Dehydroepisterol desaturase (C-22 sterol desaturase) (DHEPSTRLDS_c)
   NADP+ + 5-Dehydroepisterol -> 5,7,22,24(28)-Ergostatetraenol + H+ + NADPH  (cytoplasm)
   Genes: G_305753

3. 5,7,22,24(28)-Ergostatetraenol reductase (delta24(24(1))-sterol reductase) (ERGSTOLR_c)
   5,7,22,24(28)-Ergostatetraenol + H+ + NADPH -> NADP+ + Ergosterol  (cytoplasm)
   Genes: G_306669

4. Brassicasterol synthesis (BRASSSTRLS_c)
   H+ + NADPH + Ergosterol -> NADP+ + Brassicasterol  (cytoplasm)
   Genes: G_307201 and G_305753

5. Methylenecycloartenol oxidase (MCAO_c)
   3 H+ + 3 Oxygen + 3 NADPH + 24-Methylenecycloartanol -> 3 NADP+ + CO2 + Cycloeucalenol + 4 H2O  (cytoplasm)
   Genes: (G_311676 and G_302687) and G_303850